superpathway of 5-aminoimidazole ribonucleotide biosynthesis in Streptococcus sp. oral taxon 071 str. 73H25AP
Subsystem of Generated by homology with MetaCyc database (JunGeng/Microbiota-D3), a genome-scale metabolic model of Streptococcus sp. oral taxon 071 str. 73H25AP. It holds 3 reactions and 3 genes.

1. phosphoribosylaminemdashglycine ligase;phosphoribosylglycinamidine synthetase;phosphoribosylglycinamide ligase (GLYRIBONUCSYN-RXN), EC 6.3.4.13
   5-phospho-beta-D-ribosylamine + ATP + glycine → N1-(5-phospho-beta-D-ribosyl)glycinamide + ADP + H+ + phosphate  (system)
   Genes: WP_000772233.1

2. phosphoribosylformylglycinamidine cyclo-ligase;phosphoribosylformylglycinamide cyclo-ligase;phosphoribosylaminoimidazole synthetase (AIRS-RXN), EC 6.3.3.1
   2-(formamido)-N1-(5-phospho-beta-D-ribosyl)acetamidine + ATP → 5-amino-1-(5-phospho-beta-D-ribosyl)imidazole + ADP + H+ + phosphate  (system)
   Genes: WP_000182564.1

3. amidophosphoribosyltransferase;phosphoribosylpyrophosphate amidotransferase (PRPPAMIDOTRANS-RXN), EC 2.4.2.14
   5-phospho-beta-D-ribosylamine + L-glutamate + diphosphate ⇌ L-glutamine + 5-phospho-alpha-D-ribose 1-diphosphate + H2O  (system)
   Genes: WP_000220654.1

Genes: WP_000772233.1, WP_000182564.1, WP_000220654.1